Glutathione metabolism in Streptococcus agalactiae FSL S3 003
Subsystem of AGORA2 Streptococcus agalactiae FSL S3 003, a genome-scale metabolic model of Streptococcus agalactiae FSL S3 003, version 2.01. It holds 5 reactions and 6 genes.

1. Alanyl Aminopeptidase (Cys-Gly), EC 3.4.11.1, 3.4.11.2, 3.4.11.23, 3.4.13.-, 3.4.13.18
   L-cysteinylglycine + H2O -> L-cysteine + Glycine  (cytosol)
   Genes: (QOR44_RS04050 [WP_000631567.1] or SAG0048_RS113685) or SAG0048_RS120810
   Rhea 28786; KEGG R00899; MetaNetX MNXR95828

2. Gamma-Glutamylcysteine Synthetase, EC 6.3.2.2
   ATP + L-cysteine + L-glutamate -> ADP + gamma-L-Glutamyl-L-cysteine + H+ + phosphate  (cytosol)
   Genes: SAG0048_RS111635
   Rhea 13288; KEGG R00894; MetaNetX MNXR100074

3. Glutathione Synthetase, EC 6.3.2.3
   ATP + gamma-L-Glutamyl-L-cysteine + Glycine -> ADP + Reduced glutathione + H+ + phosphate  (cytosol)
   Genes: SAG0048_RS111635
   Rhea 13560; KEGG R00497; MetaNetX MNXR100450

4. glutathione disulfide reductase, EC 1.8.1.7
   2 Reduced glutathione + NADP+ <-> Oxidized glutathione + H+ + NADPH  (cytosol)
   Genes: SAG0048_RS115470
   MetaNetX MNXR2826

5. trypanothione:hydroperoxide oxidoreductase
   N1,N8-Bis(glutathionyl)spermidine + Hydroperoxide <-> H2O + ROH + Trypanothione disulfide  (cytosol)
   Genes: WP_000060540.1

Genes: QOR44_RS04050, SAG0048_RS113685, SAG0048_RS120810, SAG0048_RS111635, SAG0048_RS115470, WP_000060540.1